Path2Models BMID000000141577: Taurine and hypotaurine metabolism
Organism: Bordetella bronchiseptica (strain ATCC BAA-588 / NCTC 13252 / RB50)
9 reactions and 28 genes.
The model assigns no subsystems; reactions are grouped by the KEGG pathway of their KEGG reaction, so a group may be only a fragment of its pathway. Arrows are two-way because the pipeline did not curate directions.

1. L-glutamate:NAD+ oxidoreductase (deaminating) (MNXR32818_i), EC 1.4.1.2, 1.4.1.3, 1.4.1.4
   H2O + NAD(+) + L-glutamate <-> H(+) + NADH(2-) + NH4(+) + 2-oxoglutarate  (intracellular)
   Genes: BB2646 or BB4535 or BB1045 or BB3306 or BB3570 or BB4722 or BB4840 or BB4841

2. Taurine, 2-oxoglutarate:O2 oxidoreductase (sulfite-forming) (MNXR4987_i), EC 1.14.11.17
   CO(2) + ammonioacetaldehyde + succinate(2-) + HSO(3)(-) <-> 2-oxoglutarate + taurine + dioxygen  (intracellular)
   Genes: BB1053 or BB3661 or BB4998 or MetaCyc_BB0925_MONOMER or MetaCyc_BB1053_MONOMER or MetaCyc_BB3661_MONOMER

3. taurine:pyruvate aminotransferase (MNXR8246_i), EC 2.6.1.77
   pyruvate + taurine <-> L-alanine zwitterion + sulfoacetaldehyde  (intracellular)
   Genes: BB4110

4. L-Alanine:NAD+ oxidoreductase (deaminating) (MNXR621_i), EC 1.4.1.1
   H2O + L-alanine zwitterion + NAD(+) <-> H(+) + NADH(2-) + NH4(+) + pyruvate  (intracellular)
   Genes: BB4671

5. 3-Sulfo-L-alanine carboxy-lyase (taurine-forming) (MNXR3211_i), EC 4.1.1.-, 4.1.1.15, 4.1.1.29
   H(+) + L-cysteate(1-) <-> CO(2) + taurine  (intracellular)
   Genes: BB2658

6. 3-Sulfino-L-alanine carboxy-lyase (MNXR215_i), EC 4.1.1.15, 4.1.1.29
   H(+) + 3-sulfino-L-alanine <-> CO(2) + hypotaurine zwitterion  (intracellular)
   Genes: BB2658

7. (5-L-glutamyl)-peptide:taurine 5-glutamyltransferase (MNXR59275_i), EC 2.3.2.2
   taurine + (5-L-Glutamyl)-peptide <-> a peptide + 5-Glutamyl-taurine  (intracellular)
   Genes: BB0978 or BB1598 or BB2516 or BB3964 or BB4050 or BB4223 or BB4243

8. acetyl-CoA:phosphate acetyltransferase (MNXR4502_i), EC 2.3.1.8
   CoA + acetyl phosphate(2-) <-> acetyl-CoA(4-) + phosphate  (intracellular)
   Genes: BB1385 or MetaCyc_BB1385_MONOMER

9. ATP:acetate phosphotransferase (MNXR390_i), EC 2.7.2.1, 2.7.2.15
   acetyl phosphate(2-) + ADP <-> acetate + ATP  (intracellular)
   Genes: BB1384 or MetaCyc_BB1384_MONOMER

Genes: BB2646, BB4535, BB1045, BB3306, BB3570, BB4722, BB4840, BB4841, BB1053, BB3661, BB4998, MetaCyc_BB0925_MONOMER, MetaCyc_BB1053_MONOMER, MetaCyc_BB3661_MONOMER, BB1385, MetaCyc_BB1385_MONOMER, BB4110, BB2658, BB0978, BB1598, BB2516, BB3964, BB4050, BB4223, BB4243, BB1384, MetaCyc_BB1384_MONOMER, BB4671